Organism: Homo sapiens
Category: Metabolic

Reactions and transport:
1. NADH + Dihydroxyacetone phosphate + Hydrogen Ion => NAD + Glycerol 3-phosphate; catalysed by Glycerol-3-phosphate dehydrogenase [NAD(+)], cytoplasmic (GPD1)
2. Isoeicosanoyl-CoA + Glycerol 3-phosphate => Coenzyme A + LPA(i-20:0/0:0); catalysed by Glycerol-3-phosphate acyltransferase 1, mitochondrial (GPAM)
3. LPA(i-20:0/0:0) + Isotetradecanoyl-CoA => Coenzyme A + PA(i-20:0/i-14:0); catalysed by 1-acyl-sn-glycerol-3-phosphate acyltransferase alpha (AGPAT1)
4. Water + PA(i-20:0/i-14:0) => Phosphate + DG(i-20:0/i-14:0/0:0); catalysed by Phosphatidate phosphatase LPIN1 (LPIN1)
5. Isoheneicosanoyl-CoA + DG(i-20:0/i-14:0/0:0) => Coenzyme A + TG(i-20:0/i-14:0/i-21:0); catalysed by Diacylglycerol O-acyltransferase 1 (DGAT1)

Linked pathways:
Glycolysis via Dihydroxyacetone phosphate

Proteins:
Glycerol-3-phosphate acyltransferase 1, mitochondrial (GPAM, Q9HCL2); Glycerol-3-phosphate dehydrogenase [NAD(+)], cytoplasmic (GPD1, P21695); 1-acyl-sn-glycerol-3-phosphate acyltransferase alpha (AGPAT1, Q99943); Diacylglycerol O-acyltransferase 1 (DGAT1, O75907); Phosphatidate phosphatase LPIN1 (LPIN1, Q14693)

Metabolites:
Coenzyme A; DG(i-20:0/i-14:0/0:0); Dihydroxyacetone phosphate; Glycerol 3-phosphate; Hydrogen Ion; Isoeicosanoyl-CoA; Isoheneicosanoyl-CoA; Isotetradecanoyl-CoA; LPA(i-20:0/0:0); NAD; NADH; PA(i-20:0/i-14:0); Phosphate; TG(i-20:0/i-14:0/i-21:0); Water

Description:
A triglyceride (TG, triacylglycerol, TAG, or triacylglyceride) is an ester derived from glycerol and three fatty acids. Triglycerides are the main constituents of body fat in humans and other animals, as well as vegetable fat. They are also present in the blood to enable the bidirectional transference of adipose fat and blood glucose from the liver, and are a major component of human skin oils. (Wikipedia) De novo biosynthesis of triglycerides is also known as the phosphatidic acid pathway, and it is mainly associated with the liver and adipose tissue. All membrane-localized enzymes are coloured dark green in the image. First, dihydroxyacetone phosphate (or glycerone phosphate) from glycolysis is used by the cytosolic enzyme glycerol-3-phosphate dehydrogenase [NAD(+)] to synthesize sn-glycerol 3-phosphate. Second, the mitochondrial outer membrane enzyme glycerol-3-phosphate acyltransferase esterifies an acyl-group to the sn-1 position of sn-glycerol 3-phosphate to form 1-acyl-sn-glycerol 3-phosphate (lysophosphatidic acid or LPA). The next three steps are localized to the endoplasmic reticulum membrane. The enzyme 1-acyl-sn-glycerol-3-phosphate acyltransferase converts LPA into phosphatidic acid (1,2-diacyl-sn-glycerol 3-phosphate) by esterifying an acyl-group to the sn-2 position of the glycerol backbone. Next, magnesium-dependent phosphatidate phosphatase catalyzes the conversion of phosphatidic acid into diacylglycerol. Last, the enzyme diacylglycerol O-acyltransferase synthesizes triacylglycerol from diacylglycerol and a fatty acyl-CoA.

References:
PMID 18238778, PMID 21873652, PMID 16214399, PMID 8944226, PMID 24549054, PMID 7772607, PMID 14702039, PMID 17974005

Pathway: De Novo Triacylglycerol Biosynthesis TG(i-20:0/i-14:0/i-21:0) (SMP0040443, PW041347)